AGORA 1.03 Odoribacter splanchnicus 1651/6, DSM 20712: genome-scale metabolic model of Odoribacter splanchnicus 1651/6, DSM 20712
AGORA reconstructs the metabolism of human gut microbes semi-automatically (Magnusdottir et al. 2017, PMID 27893703).

The model has 1136 reactions, 1034 metabolites and 691 genes. Metabolites by compartment: cytosol 947, extracellular space 87.

Subsystems (reactions, genes):
- Glycerophospholipid metabolism: 137, 18
- Fatty acid synthesis: 117, 18
- Exchange/demand reaction: 99, 100
- Transport, extracellular: 95, 54
- Nucleotide interconversion: 66, 32
- Cell wall biosynthesis: 41, 22
- Lipopolysaccharide biosynthesis: 30, 17
- Vitamin B12 metabolism: 28, 16
- Folate metabolism: 28, 23
- Valine, leucine, and isoleucine metabolism: 27, 17
- Pyrimidine synthesis: 25, 15
- Arginine and proline metabolism: 21, 26
- Glycolysis/gluconeogenesis: 21, 25
- Peptide metabolism: 18, 5
- Ubiquinone and other terpenoid-quinone biosynthesis: 18, 7
- Glycine, serine, alanine, and threonine metabolism: 18, 22
- NAD metabolism: 15, 13
- Histidine metabolism: 15, 11
- Starch and sucrose metabolism: 15, 7
- Pentose phosphate pathway: 15, 15
- Butanoate metabolism: 14, 10
- Pyruvate metabolism: 13, 15
- Vitamin B2 metabolism: 13, 13
- Terpenoid backbone biosynthesis: 13, 7
- Citric acid cycle: 13, 12
- Lysine metabolism: 11, 9
- Tryptophan metabolism: 11, 11
- Aminosugar metabolism: 11, 21
- CoA synthesis: 11, 10
- Purine synthesis: 11, 10
- Reactions with no subsystem: 11, 21
- Phenylalanine metabolism: 11, 12
- Glutamate metabolism: 10, 11
- Methionine and cysteine metabolism: 10, 8
- Purine catabolism: 9, 8
- Alanine and aspartate metabolism: 9, 14
- Pyrimidine catabolism: 9, 6
- Vitamin B6 metabolism: 8, 8
- Thiamine metabolism: 8, 10
- Fructose and mannose metabolism: 8, 8
- Pentose and glucuronate interconversions: 6, 12
- Propanoate metabolism: 6, 12
- Biotin metabolism: 6, 6
- Urea cycle: 5, 4
- Galactose metabolism: 5, 10
- Glyoxylate and dicarboxylate metabolism: 5, 3
- Tyrosine metabolism: 4, 3
- Nucleotide salvage pathway: 3, 2
- Inositol phosphate metabolism: 3, 1
- Sulfur metabolism: 3, 4
- Aminobenzoate degradation: 2, 4
- Fatty acid oxidation: 2, 7
- Glutathione metabolism: 2, 5
- Plant polysaccharide degradation: 2, 5
- Cholesterol metabolism: 2, 1
- Nucleotide sugar metabolism: 2, 6
- Unassigned: 2, 4
- Others: 2, 3
- ROS detoxification: 2, 5
- Phosphonate and phosphinate metabolism: 1, 2
- beta-Alanine metabolism: 1, 1
- Benzoate degradation: 1, 1
- Methane metabolism: 1, 3
- tRNA Charging: 1, 1
- Tetrahydrobiopterin metabolism: 1, 1
- Miscellaneous: 1, 0
- Aminophosphonate metabolism: 1, 1
- Oxidative phosphorylation: 1, 1

Biomass reaction biomass345: 0.0030965 10-Formyltetrahydrofolate + 0.0030965 2-Demethylmenaquinone 8 + 0.0030965 5-Methyltetrahydrofolate + 0.0030965 acyl carrier protein + 0.025011 Peptidoglycan polymer (n subunits) + 0.0030965 Adenosylcobalamin + 0.42793 L-alanine + 0.0030965 S-Adenosyl-L-methionine + 0.2467 L-argininium(1+) + 0.20083 L-asparagine + 0.20083 L-aspartate(1-) + 40.1102 ATP + 0.0030965 calcium(2+) + 0.0030965 Chloride + 0.010648 cardiolipin (tetraoctadecanoyl, n-C18:0) + 0.010648 cardiolipin (14-methyl-hexadecanoyl, anteiso-C17) + 0.010648 cardiolipin (15-methyl-hexadecanoyl, iso-C17) + 0.0030965 Coenzyme A + 0.0030965 Co2+ + 0.025011 core oligosaccharide lipid A + 0.084104 CTP + 0.0030965 Cu2+ + 0.076146 L-cysteine + 0.016021 dATP + 0.016021 dCTP + 0.016021 dGTP + DNA replication + 0.016021 dTTP + 0.0030965 Flavin adenine dinucleotide oxidized + 0.0030965 Fe2+ + 0.0030965 Fe3+ + 0.21909 L-glutamine + 0.21909 L-glutamate(1-) + 0.50987 Glycine + 0.0030965 Reduced glutathione + 0.13541 GTP + 35.5403 Water + 0.079264 L-histidine + 0.2418 L-isoleucine + 0.0030965 potassium + 0.37539 L-leucine + 0.28544 L-lysinium(1+) + 0.1278 L-methionine + 0.0030965 magnesium + 0.0030965 Mn2+ + 0.0030965 Menaquinone 8 + 0.0030965 Nicotinamide adenine dinucleotide + 0.0030965 Nicotinamide adenine dinucleotide phosphate + 0.010648 phosphatidylethanolamine (dioctadecanoyl, n-C18:0) + 0.010648 Phosphatidylethanolamine (14-methyl-hexadecanoyl, anteiso-C17) + 0.010648 Phosphatidylethanolamine (15-methyl-hexadecanoyl, iso-C17) + 0.010648 Phosphatidylglycerol (dioctadecanoyl, n-C18:0) + 0.010648 Phosphatidylglycerol (14-methyl-hexadecanoyl, anteiso-C17) + 0.010648 Phosphatidylglycerol (15-methyl-hexadecanoyl, iso-C17) + 0.15452 L-phenylalanine + 0.0030965 Protoheme + 0.18435 L-proline + Protein biosynthesis + 0.0030965 Putrescine + 0.0030965 Pyridoxal 5-phosphate + 0.0030965 Ubiquinone-8 + 0.0030965 Riboflavin + RNA transcription + 0.17946 L-serine + 0.0030965 Siroheme + 0.0030965 sulfate + 0.0030965 Spermidine + 0.0030965 5,6,7,8-Tetrahydrofolate + 0.0030965 Thiamine diphosphate + 0.21107 L-threonine + 0.047202 L-tryptophan + 0.12068 L-tyrosine + 0.025011 Undecaprenyl diphosphate + 0.090832 UTP + 0.35223 L-valine + 0.0030965 Zinc => 0.025011 Peptidoglycan polymer (n-1 subunits) + 40 ADP + 0.0030965 apoprotein + Produced biomass + 0.0030965 Cobinamide + 0.0030965 5,6-Dimethylbenzimidazole + 40 proton + 39.9969 hydrogenphosphate + 0.4846 Diphosphate